# Biosynthesis of secondary metabolites - Sphingobacterium faecium (part 1 of 2)
KEGG pathway sfae01110
Organism: Sphingobacterium faecium (Prokaryotes > Bacteria > Bacteroidota > Sphingobacterium)
The steps and any description are KEGG's general ones. This genome's genes are matched to them by orthology.
Class: Pathway map

[Valine/isoleucine biosynthesis, pyruvate => valine / 2-oxobutanoate => isoleucine (module M00019, complete in this genome)]
Step 1: Pyruvate <=> (S)-2-Acetolactate. (S)-2-Acetolactate + CO2 <=> 2 Pyruvate (R00226, EC 2.2.1.6). Catalysed by acetolactate synthase I/II/III large subunit: ilvB (MUK51_21225); acetolactate synthase I/III small subunit: ilvN (MUK51_21220).
Step 2: (S)-2-Acetolactate <=> 3-Hydroxy-3-methyl-2-oxobutanoic acid (R05071, EC 1.1.1.86). Catalysed by ketol-acid reductoisomerase: ilvC (MUK51_21210).
Step 3: 3-Hydroxy-3-methyl-2-oxobutanoic acid <=> (R)-2,3-Dihydroxy-3-methylbutanoate. (R)-2,3-Dihydroxy-3-methylbutanoate + NADP+ <=> 3-Hydroxy-3-methyl-2-oxobutanoic acid + NADPH + H+ (R04440, EC 1.1.1.86). Catalysed by ketol-acid reductoisomerase: ilvC.
Alternative to steps 2-3: (S)-2-Acetolactate => (R)-2,3-Dihydroxy-3-methylbutanoate. (R)-2,3-Dihydroxy-3-methylbutanoate + NADP+ <=> (S)-2-Acetolactate + NADPH + H+ (R04439, EC 1.1.1.86). Catalysed by ketol-acid reductoisomerase: ilvC.
Step 4: (R)-2,3-Dihydroxy-3-methylbutanoate <=> 3-Methyl-2-oxobutanoic acid. (R)-2,3-Dihydroxy-3-methylbutanoate <=> 3-Methyl-2-oxobutanoic acid + H2O (R04441, EC 4.2.1.9). Catalysed by dihydroxy-acid dehydratase: ilvD (MUK51_21230).
Step 5: 3-Methyl-2-oxobutanoic acid <=> L-Valine. L-Valine + 2-Oxoglutarate <=> 3-Methyl-2-oxobutanoic acid + L-Glutamate (R01214, EC 2.6.1.42). Catalysed by branched-chain amino acid aminotransferase: MUK51_00420, MUK51_03850, ilvE (MUK51_21235).
Step 6: New starting compound: 2-Oxobutanoate <=> (S)-2-Aceto-2-hydroxybutanoate. Pyruvate + 2-Oxobutanoate <=> (S)-2-Aceto-2-hydroxybutanoate + CO2 (R08648, EC 2.2.1.6). Catalysed by acetolactate synthase I/II/III large subunit: ilvB; acetolactate synthase I/III small subunit: ilvN.
Step 7: (S)-2-Aceto-2-hydroxybutanoate <=> (R)-3-Hydroxy-3-methyl-2-oxopentanoate (R05069, EC 1.1.1.86). Catalysed by ketol-acid reductoisomerase: ilvC.
Step 8: (R)-3-Hydroxy-3-methyl-2-oxopentanoate <=> (R)-2,3-Dihydroxy-3-methylpentanoate. (R)-2,3-Dihydroxy-3-methylpentanoate + NADP+ <=> (R)-3-Hydroxy-3-methyl-2-oxopentanoate + NADPH + H+ (R05068, EC 1.1.1.86). Catalysed by ketol-acid reductoisomerase: ilvC.
Step 9: (R)-2,3-Dihydroxy-3-methylpentanoate <=> (S)-3-Methyl-2-oxopentanoic acid. (R)-2,3-Dihydroxy-3-methylpentanoate <=> (S)-3-Methyl-2-oxopentanoic acid + H2O (R05070, EC 4.2.1.9). Catalysed by dihydroxy-acid dehydratase: ilvD.
Step 10: (S)-3-Methyl-2-oxopentanoic acid <=> L-Isoleucine. L-Isoleucine + 2-Oxoglutarate <=> (S)-3-Methyl-2-oxopentanoic acid + L-Glutamate (R02199, EC 2.6.1.42). Catalysed by branched-chain amino acid aminotransferase: MUK51_00420, MUK51_03850, ilvE.

[Histidine biosynthesis, PRPP => histidine (module M00026, complete in this genome)]
Step 1: 5-Phospho-alpha-D-ribose 1-diphosphate <=> 1-(5-Phospho-D-ribosyl)-ATP. 1-(5-Phospho-D-ribosyl)-ATP + Diphosphate <=> ATP + 5-Phospho-alpha-D-ribose 1-diphosphate (R01071, EC 2.4.2.17). Catalysed by ATP phosphoribosyltransferase: hisG (MUK51_11645).
Step 2: 1-(5-Phospho-D-ribosyl)-ATP <=> Phosphoribosyl-AMP. 1-(5-Phospho-D-ribosyl)-ATP + H2O <=> Phosphoribosyl-AMP + Diphosphate (R04035, EC 3.6.1.31). Catalysed by phosphoribosyl-AMP cyclohydrolase / phosphoribosyl-ATP pyrophosphohydrolase: hisIE (MUK51_15695).
Step 3: Phosphoribosyl-AMP <=> 5-(5-Phospho-D-ribosylaminoformimino)-1-(5-phosphoribosyl)-imidazole-4-carboxamide. Phosphoribosyl-AMP + H2O <=> 5-(5-Phospho-D-ribosylaminoformimino)-1-(5-phosphoribosyl)-imidazole-4-carboxamide (R04037, EC 3.5.4.19). Catalysed by phosphoribosyl-AMP cyclohydrolase / phosphoribosyl-ATP pyrophosphohydrolase: hisIE.
Step 4: 5-(5-Phospho-D-ribosylaminoformimino)-1-(5-phosphoribosyl)-imidazole-4-carboxamide <=> N-(5'-Phospho-D-1'-ribulosylformimino)-5-amino-1-(5''-phospho-D-ribosyl)-4-imidazolecarboxamide (R04640, EC 5.3.1.16). Catalysed by phosphoribosylformimino-5-aminoimidazole carboxamide ribotide isomerase: MUK51_15705.
Step 5: N-(5'-Phospho-D-1'-ribulosylformimino)-5-amino-1-(5''-phospho-D-ribosyl)-4-imidazolecarboxamide <=> D-erythro-1-(Imidazol-4-yl)glycerol 3-phosphate. N-(5'-Phospho-D-1'-ribulosylformimino)-5-amino-1-(5''-phospho-D-ribosyl)-4-imidazolecarboxamide + L-Glutamine <=> D-erythro-1-(Imidazol-4-yl)glycerol 3-phosphate + 1-(5'-Phosphoribosyl)-5-amino-4-imidazolecarboxamide + L-Glutamate (R04558, EC 4.3.2.10). Catalysed by imidazole glycerol-phosphate synthase subunit HisF: hisF (MUK51_15700); imidazole glycerol-phosphate synthase subunit HisH: hisH (MUK51_15710).
Step 6: D-erythro-1-(Imidazol-4-yl)glycerol 3-phosphate <=> 3-(Imidazol-4-yl)-2-oxopropyl phosphate. D-erythro-1-(Imidazol-4-yl)glycerol 3-phosphate <=> 3-(Imidazol-4-yl)-2-oxopropyl phosphate + H2O (R03457, EC 4.2.1.19). Catalysed by imidazoleglycerol-phosphate dehydratase / histidinol-phosphatase: hisB (MUK51_15715).
Step 7: 3-(Imidazol-4-yl)-2-oxopropyl phosphate <=> L-Histidinol phosphate. L-Histidinol phosphate + 2-Oxoglutarate <=> 3-(Imidazol-4-yl)-2-oxopropyl phosphate + L-Glutamate (R03243, EC 2.6.1.9). Catalysed by histidinol-phosphate aminotransferase: hisC (MUK51_15720).
Step 8: L-Histidinol phosphate <=> L-Histidinol. L-Histidinol phosphate + H2O <=> L-Histidinol + Orthophosphate (R03013, EC 3.1.3.15). Catalysed by imidazoleglycerol-phosphate dehydratase / histidinol-phosphatase: hisB.
Step 9: L-Histidinol <=> L-Histidinal. L-Histidinol + NAD+ <=> L-Histidinal + NADH + H+ (R03012, EC 1.1.1.23). Catalysed by histidinol dehydrogenase: hisD (MUK51_11650).
Step 10: L-Histidinal <=> L-Histidine. L-Histidinal + H2O + NAD+ <=> L-Histidine + NADH + H+ (R01163, EC 1.1.1.23). Catalysed by histidinol dehydrogenase: hisD.

[Heme biosynthesis, plants and bacteria, glutamate => heme (module M00121, complete in this genome)]
Step 1: L-Glutamate <=> L-Glutamyl-tRNA(Glu). tRNA(Glu) + L-Glutamate + ATP <=> L-Glutamyl-tRNA(Glu) + Diphosphate + AMP (R05578, EC 6.1.1.17). Catalysed by glutamyl-tRNA synthetase: gltX (MUK51_20685).
Step 2: L-Glutamyl-tRNA(Glu) <=> (S)-4-Amino-5-oxopentanoate. L-Glutamyl-tRNA(Glu) + NADPH + H+ <=> (S)-4-Amino-5-oxopentanoate + tRNA(Glu) + NADP+ (R04109, EC 1.2.1.70). Catalysed by glutamyl-tRNA reductase: hemA (MUK51_16170).
Step 3: (S)-4-Amino-5-oxopentanoate <=> 5-Aminolevulinate. 5-Aminolevulinate <=> (S)-4-Amino-5-oxopentanoate (R02272, EC 5.4.3.8). Catalysed by glutamate-1-semialdehyde 2,1-aminomutase: hemL (MUK51_16185).
Step 4: 5-Aminolevulinate <=> Porphobilinogen. 2 5-Aminolevulinate <=> Porphobilinogen + 2 H2O (R00036, EC 4.2.1.24). Catalysed by porphobilinogen synthase: hemB (MUK51_16180).
Step 5: Porphobilinogen <=> Hydroxymethylbilane. 4 Porphobilinogen + H2O <=> Hydroxymethylbilane + 4 Ammonia (R00084, EC 2.5.1.61). Catalysed by hydroxymethylbilane synthase: hemC (MUK51_16175).
Step 6: Hydroxymethylbilane <=> Uroporphyrinogen III. Hydroxymethylbilane <=> Uroporphyrinogen III + H2O (R03165, EC 4.2.1.75). Catalysed by uroporphyrinogen-III synthase: MUK51_20750.
Step 7: Uroporphyrinogen III <=> Coproporphyrinogen III. Uroporphyrinogen III <=> Coproporphyrinogen III + 4 CO2 (R03197, EC 4.1.1.37). Catalysed by uroporphyrinogen decarboxylase: hemE (MUK51_01170).
Step 8: Coproporphyrinogen III <=> Protoporphyrinogen IX. Coproporphyrinogen III + Oxygen <=> Protoporphyrinogen IX + 2 CO2 + 2 H2O (R03220, EC 1.3.3.3). Catalysed by coproporphyrinogen III oxidase: hemF (MUK51_07890). Alternatively: Coproporphyrinogen III + 2 S-Adenosyl-L-methionine <=> Protoporphyrinogen IX + 2 CO2 + 2 L-Methionine + 2 5'-Deoxyadenosine (R06895, EC 1.3.98.3). Catalysed by oxygen-independent coproporphyrinogen III oxidase: hemN (MUK51_13595).
Step 9: Protoporphyrinogen IX => Protoporphyrin. Protoporphyrinogen IX + 3 Acceptor <=> Protoporphyrin + 3 Reduced acceptor (R12605, EC 1.3.99.-). Catalysed by protoporphyrinogen IX oxidase: MUK51_01175.
Step 10: Protoporphyrin <=> Heme. Protoporphyrin + Fe2+ <=> Heme + 2 H+ (R00310, EC 4.98.1.1). Catalysed by protoporphyrin/coproporphyrin ferrochelatase: hemH (MUK51_17130).

[C5 isoprenoid biosynthesis, non-mevalonate pathway (module M00096, complete in this genome)]
Step 1: D-Glyceraldehyde 3-phosphate + Pyruvate <=> 1-Deoxy-D-xylulose 5-phosphate. Pyruvate + D-Glyceraldehyde 3-phosphate <=> 1-Deoxy-D-xylulose 5-phosphate + CO2 (R05636, EC 2.2.1.7). Catalysed by 1-deoxy-D-xylulose-5-phosphate synthase: dxs (MUK51_18085).
Step 2: 1-Deoxy-D-xylulose 5-phosphate <=> 2-C-Methyl-D-erythritol 4-phosphate. 2-C-Methyl-D-erythritol 4-phosphate + NADP+ <=> 1-Deoxy-D-xylulose 5-phosphate + NADPH + H+ (R05688, EC 1.1.1.267). Catalysed by 1-deoxy-D-xylulose-5-phosphate reductoisomerase: MUK51_10290.
Step 3: 2-C-Methyl-D-erythritol 4-phosphate <=> 4-(Cytidine 5'-diphospho)-2-C-methyl-D-erythritol. 2-C-Methyl-D-erythritol 4-phosphate + CTP <=> 4-(Cytidine 5'-diphospho)-2-C-methyl-D-erythritol + Diphosphate (R05633, EC 2.7.7.60). Catalysed by 2-C-methyl-D-erythritol 4-phosphate cytidylyltransferase: MUK51_11765.
Step 4: 4-(Cytidine 5'-diphospho)-2-C-methyl-D-erythritol <=> 2-Phospho-4-(cytidine 5'-diphospho)-2-C-methyl-D-erythritol. 4-(Cytidine 5'-diphospho)-2-C-methyl-D-erythritol + ATP <=> 2-Phospho-4-(cytidine 5'-diphospho)-2-C-methyl-D-erythritol + ADP (R05634, EC 2.7.1.148). Catalysed by 4-diphosphocytidyl-2-C-methyl-D-erythritol kinase: ispE (MUK51_08170).
Step 5: 2-Phospho-4-(cytidine 5'-diphospho)-2-C-methyl-D-erythritol <=> 2-C-Methyl-D-erythritol 2,4-cyclodiphosphate. 2-Phospho-4-(cytidine 5'-diphospho)-2-C-methyl-D-erythritol <=> 2-C-Methyl-D-erythritol 2,4-cyclodiphosphate + CMP (R05637, EC 4.6.1.12). Catalysed by 2-C-methyl-D-erythritol 2,4-cyclodiphosphate synthase: ispF (MUK51_00210).
Step 6: 2-C-Methyl-D-erythritol 2,4-cyclodiphosphate <=> 1-Hydroxy-2-methyl-2-butenyl 4-diphosphate. 2-C-Methyl-D-erythritol 2,4-cyclodiphosphate + 2 Reduced ferredoxin <=> 1-Hydroxy-2-methyl-2-butenyl 4-diphosphate + H2O + 2 Oxidized ferredoxin (R08689, EC 1.17.7.1). Catalysed by (E)-4-hydroxy-3-methylbut-2-enyl-diphosphate synthase: ispG (MUK51_01000). Alternatively: 1-Hydroxy-2-methyl-2-butenyl 4-diphosphate + H2O + Oxidized flavodoxin <=> 2-C-Methyl-D-erythritol 2,4-cyclodiphosphate + Reduced flavodoxin (R10859, EC 1.17.7.3). Catalysed by (E)-4-hydroxy-3-methylbut-2-enyl-diphosphate synthase: ispG.
Step 7: 1-Hydroxy-2-methyl-2-butenyl 4-diphosphate <=> Isopentenyl diphosphate. 1-Hydroxy-2-methyl-2-butenyl 4-diphosphate + 2 Reduced ferredoxin + 2 H+ <=> Isopentenyl diphosphate + 2 Oxidized ferredoxin + H2O (R05884, EC 1.17.7.4). Catalysed by 4-hydroxy-3-methylbut-2-en-1-yl diphosphate reductase: MUK51_17135.
Step 8: Isopentenyl diphosphate <=> Dimethylallyl diphosphate (R01123, EC 5.3.3.2). Catalysed by isopentenyl-diphosphate Delta-isomerase: idi (MUK51_20185).

[Lysine biosynthesis, DAP aminotransferase pathway, aspartate => lysine (module M00527, complete in this genome)]
Step 1: L-Aspartate <=> 4-Phospho-L-aspartate. ATP + L-Aspartate <=> ADP + 4-Phospho-L-aspartate (R00480, EC 2.7.2.4). Catalysed by aspartate kinase: MUK51_08285, MUK51_09950; bifunctional aspartokinase / homoserine dehydrogenase 1: thrA (MUK51_01370).
Step 2: 4-Phospho-L-aspartate <=> L-Aspartate 4-semialdehyde. L-Aspartate 4-semialdehyde + Orthophosphate + NADP+ <=> 4-Phospho-L-aspartate + NADPH + H+ (R02291, EC 1.2.1.11). Catalysed by aspartate-semialdehyde dehydrogenase: MUK51_19045.
Step 3: L-Aspartate 4-semialdehyde <=> (2S,4S)-4-Hydroxy-2,3,4,5-tetrahydrodipicolinate. L-Aspartate 4-semialdehyde + Pyruvate <=> (2S,4S)-4-Hydroxy-2,3,4,5-tetrahydrodipicolinate + H2O (R10147, EC 4.3.3.7). Catalysed by 4-hydroxy-tetrahydrodipicolinate synthase: dapA (MUK51_11515).
Step 4: (2S,4S)-4-Hydroxy-2,3,4,5-tetrahydrodipicolinate <=> 2,3,4,5-Tetrahydrodipicolinate. 2,3,4,5-Tetrahydrodipicolinate + NAD+ + H2O <=> (2S,4S)-4-Hydroxy-2,3,4,5-tetrahydrodipicolinate + NADH + H+ (R04198, EC 1.17.1.8). Catalysed by 4-hydroxy-tetrahydrodipicolinate reductase: dapB (MUK51_20635). Alternatively: 2,3,4,5-Tetrahydrodipicolinate + NADP+ + H2O <=> (2S,4S)-4-Hydroxy-2,3,4,5-tetrahydrodipicolinate + NADPH + H+ (R04199, EC 1.17.1.8). Catalysed by 4-hydroxy-tetrahydrodipicolinate reductase: dapB.
Step 5: 2,3,4,5-Tetrahydrodipicolinate <=> LL-2,6-Diaminoheptanedioate. LL-2,6-Diaminoheptanedioate + 2-Oxoglutarate <=> 2,3,4,5-Tetrahydrodipicolinate + L-Glutamate + H2O (R07613, EC 2.6.1.83). Catalysed by LL-diaminopimelate aminotransferase: MUK51_08200.
Step 6: LL-2,6-Diaminoheptanedioate <=> meso-2,6-Diaminoheptanedioate (R02735, EC 5.1.1.7). Catalysed by diaminopimelate epimerase: dapF (MUK51_20695).
Step 7: meso-2,6-Diaminoheptanedioate <=> L-Lysine. meso-2,6-Diaminoheptanedioate <=> L-Lysine + CO2 (R00451, EC 4.1.1.20). Catalysed by diaminopimelate decarboxylase: lysA (MUK51_09945).

[Tryptophan biosynthesis, chorismate => tryptophan (module M00023, complete in this genome)]
Step 1: Chorismate <=> Anthranilate. Chorismate + Ammonia <=> Anthranilate + Pyruvate + H2O (R00985, EC 4.1.3.27). Catalysed by anthranilate synthase component I: MUK51_16830; anthranilate synthase component II: MUK51_16840. Alternatively: Chorismate + L-Glutamine <=> Anthranilate + Pyruvate + L-Glutamate (R00986, EC 4.1.3.27). Catalysed by anthranilate synthase component I: MUK51_16830; anthranilate synthase component II: MUK51_16840.
Step 2: Anthranilate <=> N-(5-Phospho-D-ribosyl)anthranilate. N-(5-Phospho-D-ribosyl)anthranilate + Diphosphate <=> Anthranilate + 5-Phospho-alpha-D-ribose 1-diphosphate (R01073, EC 2.4.2.18). Catalysed by anthranilate phosphoribosyltransferase: trpD (MUK51_15150).
Step 3: N-(5-Phospho-D-ribosyl)anthranilate <=> 1-(2-Carboxyphenylamino)-1-deoxy-D-ribulose 5-phosphate (R03509, EC 5.3.1.24). Catalysed by phosphoribosylanthranilate isomerase: MUK51_15155.
Step 4: 1-(2-Carboxyphenylamino)-1-deoxy-D-ribulose 5-phosphate <=> Indoleglycerol phosphate. 1-(2-Carboxyphenylamino)-1-deoxy-D-ribulose 5-phosphate <=> Indoleglycerol phosphate + CO2 + H2O (R03508, EC 4.1.1.48). Catalysed by indole-3-glycerol phosphate synthase: trpC (MUK51_16845).
Step 5: Indoleglycerol phosphate <=> L-Tryptophan. L-Serine + Indoleglycerol phosphate <=> L-Tryptophan + D-Glyceraldehyde 3-phosphate + H2O (R02722, EC 4.2.1.20). Catalysed by tryptophan synthase alpha chain: trpA (MUK51_15165); tryptophan synthase beta chain: trpB (MUK51_15160).

[Threonine biosynthesis, aspartate => homoserine => threonine (module M00018, complete in this genome)]
Step 1: L-Aspartate <=> 4-Phospho-L-aspartate. Reaction R00480 (MUK51_08285, MUK51_09950, thrA), as in step 1 of module M00527.
Step 2: 4-Phospho-L-aspartate <=> L-Aspartate 4-semialdehyde. Reaction R02291 (MUK51_19045), as in step 2 of module M00527.
Step 3: L-Aspartate 4-semialdehyde <=> L-Homoserine. L-Homoserine + NAD+ <=> L-Aspartate 4-semialdehyde + NADH + H+ (R01773, EC 1.1.1.3). Catalysed by homoserine dehydrogenase: MUK51_08215; bifunctional aspartokinase / homoserine dehydrogenase 1: thrA. Alternatively: L-Homoserine + NADP+ <=> L-Aspartate 4-semialdehyde + NADPH + H+ (R01775, EC 1.1.1.3). Catalysed by homoserine dehydrogenase: MUK51_08215; bifunctional aspartokinase / homoserine dehydrogenase 1: thrA.
Step 4: L-Homoserine <=> O-Phospho-L-homoserine. ATP + L-Homoserine <=> ADP + O-Phospho-L-homoserine (R01771, EC 2.7.1.39). Catalysed by homoserine kinase: MUK51_01375.
Step 5: O-Phospho-L-homoserine <=> L-Threonine. O-Phospho-L-homoserine + H2O <=> L-Threonine + Orthophosphate (R01466, EC 4.2.3.1). Catalysed by threonine synthase: thrC (MUK51_01380).

[Leucine biosynthesis, 2-oxoisovalerate => 2-oxoisocaproate (module M00432, complete in this genome)]
Step 1: 3-Methyl-2-oxobutanoic acid + Acetyl-CoA <=> alpha-Isopropylmalate. alpha-Isopropylmalate + CoA <=> Acetyl-CoA + 3-Methyl-2-oxobutanoic acid + H2O (R01213, EC 2.3.3.13). Catalysed by 2-isopropylmalate synthase: MUK51_03060, MUK51_21180.
Step 2: alpha-Isopropylmalate <=> (2R,3S)-3-Isopropylmalate. alpha-Isopropylmalate <=> 2-Isopropylmaleate + H2O (R03968, EC 4.2.1.33). Catalysed by 3-isopropylmalate/(R)-2-methylmalate dehydratase large subunit: leuC (MUK51_21205); 3-isopropylmalate/(R)-2-methylmalate dehydratase small subunit: leuD (MUK51_21195). Then: (2R,3S)-3-Isopropylmalate <=> 2-Isopropylmaleate + H2O (R04001, EC 4.2.1.33). Catalysed by 3-isopropylmalate/(R)-2-methylmalate dehydratase large subunit: leuC; 3-isopropylmalate/(R)-2-methylmalate dehydratase small subunit: leuD.
Step 3: (2R,3S)-3-Isopropylmalate => 4-Methyl-2-oxopentanoate. (2R,3S)-3-Isopropylmalate + NAD+ <=> (2S)-2-Isopropyl-3-oxosuccinate + NADH + H+ (R04426, EC 1.1.1.85). Catalysed by 3-isopropylmalate dehydrogenase: leuB (MUK51_21185). Then: 4-Methyl-2-oxopentanoate + CO2 <=> (2S)-2-Isopropyl-3-oxosuccinate (R01652). Non-enzymatic.

[dTDP-L-Rha biosynthesis, Glc-1P => dTDP-L-Rha (module M00793, complete in this genome)]
Step 1: D-Glucose 1-phosphate <=> dTDP-glucose. dTTP + D-Glucose 1-phosphate <=> Diphosphate + dTDP-glucose (R02328, EC 2.7.7.24). Catalysed by glucose-1-phosphate thymidylyltransferase: rfbA (MUK51_19305).
Step 2: dTDP-glucose <=> dTDP-4-oxo-6-deoxy-D-glucose. dTDP-glucose <=> dTDP-4-oxo-6-deoxy-D-glucose + H2O (R06513, EC 4.2.1.46). Catalysed by dTDP-glucose 4,6-dehydratase: rfbB (MUK51_19285).
Step 3: dTDP-4-oxo-6-deoxy-D-glucose <=> dTDP-4-dehydro-beta-L-rhamnose (R06514, EC 5.1.3.13). Catalysed by dTDP-4-dehydrorhamnose 3,5-epimerase: rfbC (MUK51_19290).
Step 4: dTDP-4-dehydro-beta-L-rhamnose <=> dTDP-L-rhamnose. dTDP-L-rhamnose + NADP+ <=> dTDP-4-dehydro-beta-L-rhamnose + NADPH + H+ (R02777, EC 1.1.1.133). Catalysed by dTDP-4-dehydrorhamnose reductase: MUK51_15075, rfbD (MUK51_19295).

[C10-C20 isoprenoid biosynthesis, bacteria (module M00364, complete in this genome)]
Step 1: Dimethylallyl diphosphate + Isopentenyl diphosphate <=> Geranyl diphosphate. Dimethylallyl diphosphate + Isopentenyl diphosphate <=> Diphosphate + Geranyl diphosphate (R01658, EC 2.5.1.1). Catalysed by geranylgeranyl diphosphate synthase, type II: MUK51_00470.
Step 2: Geranyl diphosphate + Isopentenyl diphosphate <=> trans,trans-Farnesyl diphosphate. Geranyl diphosphate + Isopentenyl diphosphate <=> Diphosphate + trans,trans-Farnesyl diphosphate (R02003, EC 2.5.1.10). Catalysed by geranylgeranyl diphosphate synthase, type II: MUK51_00470.
Step 3: trans,trans-Farnesyl diphosphate + Isopentenyl diphosphate <=> Geranylgeranyl diphosphate. trans,trans-Farnesyl diphosphate + Isopentenyl diphosphate <=> Diphosphate + Geranylgeranyl diphosphate (R02061, EC 2.5.1.29). Catalysed by geranylgeranyl diphosphate synthase, type II: MUK51_00470.

[Cysteine biosynthesis, serine => cysteine (module M00021, complete in this genome)]
Step 1: L-Serine <=> O-Acetyl-L-serine. L-Serine + Acetyl-CoA <=> O-Acetyl-L-serine + CoA (R00586, EC 2.3.1.30). Catalysed by serine O-acetyltransferase: MUK51_14525.
Step 2: O-Acetyl-L-serine + Hydrogen sulfide <=> L-Cysteine. O-Acetyl-L-serine + Hydrogen sulfide <=> L-Cysteine + Acetate (R00897, EC 2.5.1.47). Catalysed by cysteine synthase: MUK51_10165.

[Riboflavin biosynthesis, plants and bacteria, GTP => riboflavin/FMN/FAD (module M00125, partly present)]
Step 1: GTP <=> 2,5-Diamino-6-(5-phospho-D-ribosylamino)pyrimidin-4(3H)-one. GTP + 4 H2O <=> Formate + 2,5-Diamino-6-(5-phospho-D-ribosylamino)pyrimidin-4(3H)-one + 2 Orthophosphate (R00425, EC 3.5.4.25). Catalysed by 3,4-dihydroxy 2-butanone 4-phosphate synthase / GTP cyclohydrolase II: MUK51_01215.
Step 2: 2,5-Diamino-6-(5-phospho-D-ribosylamino)pyrimidin-4(3H)-one <=> 5-Amino-6-(5'-phosphoribosylamino)uracil. 2,5-Diamino-6-(5-phospho-D-ribosylamino)pyrimidin-4(3H)-one + H2O <=> 5-Amino-6-(5'-phosphoribosylamino)uracil + Ammonia (R03459, EC 3.5.4.26). Catalysed by diaminohydroxyphosphoribosylaminopyrimidine deaminase / 5-amino-6-(5-phosphoribosylamino)uracil reductase: ribD (MUK51_11820).
Step 3: 5-Amino-6-(5'-phosphoribosylamino)uracil <=> 5-Amino-6-(5'-phospho-D-ribitylamino)uracil. 5-Amino-6-(5'-phospho-D-ribitylamino)uracil + NADP+ <=> 5-Amino-6-(5'-phosphoribosylamino)uracil + NADPH + H+ (R03458, EC 1.1.1.193). Catalysed by diaminohydroxyphosphoribosylaminopyrimidine deaminase / 5-amino-6-(5-phosphoribosylamino)uracil reductase: ribD.
Step 4: 5-Amino-6-(5'-phospho-D-ribitylamino)uracil <=> 5-Amino-6-(1-D-ribitylamino)uracil. Reaction R07280. No gene is listed for this step.
Step 5: New starting compound: D-Ribulose 5-phosphate <=> L-3,4-Dihydroxybutan-2-one 4-phosphate. D-Ribulose 5-phosphate <=> L-3,4-Dihydroxybutan-2-one 4-phosphate + Formate (R07281, EC 4.1.99.12). Catalysed by 3,4-dihydroxy 2-butanone 4-phosphate synthase / GTP cyclohydrolase II: MUK51_01215.
Step 6: 5-Amino-6-(1-D-ribitylamino)uracil + L-3,4-Dihydroxybutan-2-one 4-phosphate <=> 6,7-Dimethyl-8-(D-ribityl)lumazine. 5-Amino-6-(1-D-ribitylamino)uracil + L-3,4-Dihydroxybutan-2-one 4-phosphate <=> 6,7-Dimethyl-8-(D-ribityl)lumazine + 2 H2O + Orthophosphate (R04457, EC 2.5.1.78). Catalysed by 6,7-dimethyl-8-ribityllumazine synthase: ribH (MUK51_17305).
Step 7: 6,7-Dimethyl-8-(D-ribityl)lumazine <=> Riboflavin. 2 6,7-Dimethyl-8-(D-ribityl)lumazine <=> Riboflavin + 5-Amino-6-(1-D-ribitylamino)uracil (R00066, EC 2.5.1.9). Catalysed by riboflavin synthase: MUK51_08115.
Step 8: Riboflavin <=> FMN. ATP + Riboflavin <=> ADP + FMN (R00549, EC 2.7.1.26). Catalysed by riboflavin kinase / FMN adenylyltransferase: MUK51_09730.
Step 9: FMN <=> FAD. ATP + FMN <=> Diphosphate + FAD (R00161, EC 2.7.7.2). Catalysed by riboflavin kinase / FMN adenylyltransferase: MUK51_09730.

[Siroheme biosynthesis, glutamyl-tRNA => siroheme (module M00846, partly present)]
Step 1: L-Glutamyl-tRNA(Glu) <=> (S)-4-Amino-5-oxopentanoate. Reaction R04109 (hemA), as in step 2 of module M00121.
Step 2: (S)-4-Amino-5-oxopentanoate <=> 5-Aminolevulinate. Reaction R02272 (hemL), as in step 3 of module M00121.
Step 3: 5-Aminolevulinate <=> Porphobilinogen. Reaction R00036 (hemB), as in step 4 of module M00121.
Step 4: Porphobilinogen <=> Hydroxymethylbilane. Reaction R00084 (hemC), as in step 5 of module M00121.
Step 5: Hydroxymethylbilane <=> Uroporphyrinogen III. Reaction R03165 (MUK51_20750), as in step 6 of module M00121.
Step 6: Uroporphyrinogen III <=> Precorrin 2. 2 S-Adenosyl-L-methionine + Uroporphyrinogen III <=> 2 S-Adenosyl-L-homocysteine + Precorrin 2 (R03194, EC 2.1.1.107). Catalysed by uroporphyrin-III C-methyltransferase: cobA (MUK51_06845).
Step 7: Precorrin 2 <=> Sirohydrochlorin. Precorrin 2 + NAD+ <=> Sirohydrochlorin + NADH + H+ (R03947, EC 1.3.1.76). Catalysed by precorrin-2 dehydrogenase: MUK51_06840.
Step 8: Sirohydrochlorin <=> Siroheme. Reaction R02864. No gene is listed for this step.

[Shikimate pathway, phosphoenolpyruvate + erythrose-4P => chorismate (module M00022, partly present)]
Step 1: Phosphoenolpyruvate + D-Erythrose 4-phosphate <=> 2-Dehydro-3-deoxy-D-arabino-heptonate 7-phosphate. Reaction R01826. No gene is listed for this step.
Step 2: 2-Dehydro-3-deoxy-D-arabino-heptonate 7-phosphate <=> 3-Dehydroquinate. 2-Dehydro-3-deoxy-D-arabino-heptonate 7-phosphate <=> 3-Dehydroquinate + Orthophosphate (R03083, EC 4.2.3.4). Catalysed by 3-dehydroquinate synthase: aroB (MUK51_09570).
Step 3: 3-Dehydroquinate <=> 3-Dehydroshikimate. 3-Dehydroquinate <=> 3-Dehydroshikimate + H2O (R03084, EC 4.2.1.10). Catalysed by 3-dehydroquinate dehydratase II: aroQ (MUK51_12860).
Step 4: 3-Dehydroshikimate <=> Shikimate. Reaction R02413. No gene is listed for this step.
Step 5: Shikimate <=> Shikimate 3-phosphate. ATP + Shikimate <=> ADP + Shikimate 3-phosphate (R02412, EC 2.7.1.71). Catalysed by shikimate kinase: MUK51_14550.
Step 6: Shikimate 3-phosphate <=> 5-O-(1-Carboxyvinyl)-3-phosphoshikimate. Phosphoenolpyruvate + Shikimate 3-phosphate <=> Orthophosphate + 5-O-(1-Carboxyvinyl)-3-phosphoshikimate (R03460, EC 2.5.1.19). Catalysed by 3-phosphoshikimate 1-carboxyvinyltransferase: aroA (MUK51_03710).
Step 7: 5-O-(1-Carboxyvinyl)-3-phosphoshikimate <=> Chorismate. 5-O-(1-Carboxyvinyl)-3-phosphoshikimate <=> Chorismate + Orthophosphate (R01714, EC 4.2.3.5). Catalysed by chorismate synthase: aroC (MUK51_03705).

[Glyoxylate cycle (module M00012, partly present)]
Step 1: Acetyl-CoA + Oxaloacetate <=> Citrate. Citrate + CoA <=> Acetyl-CoA + H2O + Oxaloacetate (R00351, EC 2.3.3.1, 2.3.3.5). Catalysed by citrate synthase: MUK51_00660; 2-methylcitrate synthase: prpC (MUK51_12415).
Step 2: Citrate <=> cis-Aconitate. Citrate <=> cis-Aconitate + H2O (R01325, EC 4.2.1.3). Catalysed by aconitate hydratase 2 / 2-methylisocitrate dehydratase: MUK51_04535; aconitate hydratase A / 2-methylisocitrate dehydratase: MUK51_04540, acnA (MUK51_05635).
Step 3: cis-Aconitate <=> Isocitrate. Isocitrate <=> cis-Aconitate + H2O (R01900, EC 4.2.1.3). Catalysed by aconitate hydratase 2 / 2-methylisocitrate dehydratase: MUK51_04535; aconitate hydratase A / 2-methylisocitrate dehydratase: MUK51_04540, acnA.
Step 4: Isocitrate <=> Glyoxylate. Reaction R00479. No gene is listed for this step.
Step 5: Acetyl-CoA + Glyoxylate => (S)-Malate. Reaction R00472 or R00473 then R10612. No gene is listed for this step.
Step 6: (S)-Malate <=> Oxaloacetate. (S)-Malate + NAD+ <=> Oxaloacetate + NADH + H+ (R00342, EC 1.1.1.37). Catalysed by malate dehydrogenase: MUK51_02340.

[Pantothenate biosynthesis, valine/L-aspartate => pantothenate (module M00119, partly present)]
Step 1: L-Valine <=> 3-Methyl-2-oxobutanoic acid. Reaction R01214 (MUK51_00420, MUK51_03850, ilvE), as in step 5 of module M00019.
Step 2: 3-Methyl-2-oxobutanoic acid <=> 2-Dehydropantoate. 5,10-Methylenetetrahydrofolate + 3-Methyl-2-oxobutanoic acid + H2O <=> Tetrahydrofolate + 2-Dehydropantoate (R01226, EC 2.1.2.11). Catalysed by 3-methyl-2-oxobutanoate hydroxymethyltransferase: panB (MUK51_10270).
Step 3: 2-Dehydropantoate <=> (R)-Pantoate. Reaction R02472. No gene is listed for this step.
Step 4: New starting compound: L-Aspartate <=> beta-Alanine. L-Aspartate <=> beta-Alanine + CO2 (R00489, EC 4.1.1.11). Catalysed by aspartate 1-decarboxylase: MUK51_00195.
Step 5: (R)-Pantoate + beta-Alanine <=> Pantothenate. ATP + (R)-Pantoate + beta-Alanine <=> AMP + Diphosphate + Pantothenate (R02473, EC 6.3.2.1). Catalysed by pantoate--beta-alanine ligase: panC (MUK51_00200).

[Ornithine-ammonia cycle (module M00978, partly present)]
Step 1: Ammonia <=> L-Glutamine. ATP + L-Glutamate + Ammonia <=> ADP + Orthophosphate + L-Glutamine (R00253, EC 6.3.1.2). Catalysed by glutamine synthetase: MUK51_12355.
Step 2: L-Glutamine <=> Carbamoyl phosphate. 2 ATP + L-Glutamine + HCO3- + H2O <=> 2 ADP + Orthophosphate + L-Glutamate + Carbamoyl phosphate (R00575, EC 6.3.5.5). Catalysed by carbamoyl-phosphate synthase large subunit: carB (MUK51_16020); carbamoyl-phosphate synthase small subunit: carA (MUK51_10475).
Step 3: Carbamoyl phosphate <=> L-Citrulline. Reaction R01398. No gene is listed for this step.
Step 4: L-Citrulline <=> N-(L-Arginino)succinate. ATP + L-Citrulline + L-Aspartate <=> AMP + Diphosphate + N-(L-Arginino)succinate (R01954, EC 6.3.4.5). Catalysed by argininosuccinate synthase: argG (MUK51_16265).
Step 5: N-(L-Arginino)succinate <=> L-Arginine. N-(L-Arginino)succinate <=> Fumarate + L-Arginine (R01086, EC 4.3.2.1). Catalysed by argininosuccinate lyase: argH (MUK51_16140).
Step 6: L-Arginine <=> CO2 + Ammonia. Reaction R13308. No gene is listed for this step.

[Phenylalanine biosynthesis, chorismate => phenylpyruvate => phenylalanine (module M00024, partly present)]
Step 1: Chorismate <=> Prephenate (R01715, EC 5.4.99.5). Catalysed by chorismate mutase: MUK51_03715.
Step 2: Prephenate <=> Phenylpyruvate. Prephenate <=> Phenylpyruvate + H2O + CO2 (R01373, EC 4.2.1.51). Catalysed by prephenate dehydratase: MUK51_03720.
Step 3: Phenylpyruvate <=> L-Phenylalanine. L-Phenylalanine + 2-Oxoglutarate <=> Phenylpyruvate + L-Glutamate (R00694, EC 2.6.1.1, 2.6.1.9). Catalysed by aspartate aminotransferase: MUK51_04380, MUK51_11675; histidinol-phosphate aminotransferase: hisC.

[Trehalose biosynthesis, D-glucose-1P => trehalose (module M00565, partly present)]
Step 1: D-Glucose 1-phosphate <=> ADP-glucose. ATP + D-Glucose 1-phosphate <=> Diphosphate + ADP-glucose (R00948, EC 2.7.7.27). Catalysed by glucose-1-phosphate adenylyltransferase: MUK51_11735.
Step 2: ADP-glucose <=> Amylose. ADP-glucose + Amylose <=> ADP + Amylose (R02421, EC 2.4.1.21). Catalysed by starch synthase: MUK51_00205.
Step 3: Amylose <=> Starch (R02110, EC 2.4.1.18). Catalysed by 1,4-alpha-glucan branching enzyme: glgB (MUK51_11745).
Step 4: Starch <=> Maltodextrin. Reaction R11261. No gene is listed for this step.
Step 5: Maltodextrin <=> 1-alpha-D-[(1->4)-alpha-D-Glucosyl](n-1)-alpha-D-glucopyranoside. Reaction R01824. No gene is listed for this step.
Step 6: 1-alpha-D-[(1->4)-alpha-D-Glucosyl](n-1)-alpha-D-glucopyranoside <=> alpha,alpha-Trehalose. Reaction R11256. No gene is listed for this step.

[Zeaxanthin biosynthesis, lycopene => beta-carotene => zeaxanthin (module M01045, partly present)]
Step 1: Lycopene <=> gamma-Carotene. Reaction R05341. No gene is listed for this step.
Step 2: gamma-Carotene <=> beta-Carotene. Reaction R03824. No gene is listed for this step.
Step 3: beta-Carotene <=> beta-Cryptoxanthin. beta-Carotene + 2 Reduced ferredoxin + H+ + Oxygen <=> beta-Cryptoxanthin + 2 Oxidized ferredoxin + H2O (R07558, EC 1.14.15.24). Catalysed by beta-carotene 3-hydroxylase: MUK51_20165.
Step 4: beta-Cryptoxanthin <=> Zeaxanthin. beta-Cryptoxanthin + 2 Reduced ferredoxin + H+ + Oxygen <=> Zeaxanthin + 2 Oxidized ferredoxin + H2O (R07559, EC 1.14.15.24). Catalysed by beta-carotene 3-hydroxylase: MUK51_20165.

[Further reactions]
3-Oxo-OPC8-CoA <=> OPC6-CoA. OPC6-CoA + Acetyl-CoA <=> CoA + 3-Oxo-OPC8-CoA (R07891, EC 2.3.1.16). Catalysed by acetyl-CoA acyltransferase: MUK51_20880.
3-Oxo-OPC6-CoA <=> OPC4-CoA. OPC4-CoA + Acetyl-CoA <=> CoA + 3-Oxo-OPC6-CoA (R07895, EC 2.3.1.16). Catalysed by acetyl-CoA acyltransferase: MUK51_20880.
3-Oxo-OPC4-CoA <=> (+)-7-Isojasmonic acid CoA. (+)-7-Isojasmonic acid CoA + Acetyl-CoA <=> CoA + 3-Oxo-OPC4-CoA (R07899, EC 2.3.1.16). Catalysed by acetyl-CoA acyltransferase: MUK51_20880.
15-cis-Phytoene <=> all-trans-Phytofluene. 15-cis-Phytoene + Acceptor <=> all-trans-Phytofluene + Reduced acceptor (R09692, EC 1.3.99.28, 1.3.99.29, 1.3.99.31). Catalysed by phytoene desaturase: crtI (MUK51_20150).
all-trans-Phytofluene <=> all-trans-zeta-Carotene. all-trans-Phytofluene + Acceptor <=> all-trans-zeta-Carotene + Reduced acceptor (R04787, EC 1.3.99.28, 1.3.99.29, 1.3.99.31). Catalysed by phytoene desaturase: crtI.
all-trans-zeta-Carotene <=> all-trans-Neurosporene. all-trans-zeta-Carotene + Reduced acceptor + Oxygen <=> all-trans-Neurosporene + 2 H2O + Acceptor (R04798, EC 1.3.99.26, 1.3.99.28, 1.3.99.31). Catalysed by phytoene desaturase: crtI.
all-trans-Neurosporene <=> Lycopene. all-trans-Neurosporene + Reduced acceptor + Oxygen <=> Lycopene + Acceptor + 2 H2O (R04800, EC 1.3.99.26, 1.3.99.31). Catalysed by phytoene desaturase: crtI.
Acetyl-CoA <=> Acetoacetyl-CoA. 2 Acetyl-CoA <=> CoA + Acetoacetyl-CoA (R00238, EC 2.3.1.16, 2.3.1.9). Catalysed by acetyl-CoA C-acetyltransferase: MUK51_12395; acetyl-CoA acyltransferase: MUK51_20880.
trans-Anhydromevalonate 5-phosphate <=> Isopentenyl phosphate. trans-Anhydromevalonate 5-phosphate <=> Isopentenyl phosphate + CO2 (R12895, EC 4.1.1.126). Catalysed by flavin prenyltransferase: MUK51_11805.
1,4-Dihydroxy-2-naphthoyl-CoA <=> 1,4-Dihydroxy-2-naphthoate. 1,4-Dihydroxy-2-naphthoyl-CoA + H2O <=> 1,4-Dihydroxy-2-naphthoate + CoA (R07262, EC 3.1.2.28). Catalysed by 1,4-dihydroxy-2-naphthoyl-CoA hydrolase: MUK51_20670.
2-Phosphoglycolate <=> Glycolate. 2-Phosphoglycolate + H2O <=> Glycolate + Orthophosphate (R01334, EC 3.1.3.18). Catalysed by phosphoglycolate phosphatase: MUK51_05640.
Hydrogen peroxide <=> Oxygen. 2 Hydrogen peroxide <=> Oxygen + 2 H2O (R00009, EC 1.11.1.6). Catalysed by catalase: MUK51_06205, MUK51_08505, MUK51_21045.
Glycine <=> L-Serine. 5,10-Methylenetetrahydrofolate + Glycine + H2O <=> Tetrahydrofolate + L-Serine (R00945, EC 2.1.2.1). Catalysed by glycine hydroxymethyltransferase: MUK51_15045.
Hydroxypyruvate <=> D-Glycerate. D-Glycerate + NAD+ <=> Hydroxypyruvate + NADH + H+ (R01388, EC 1.1.1.26). Catalysed by glyoxylate reductase: MUK51_04740.
Glycine <=> Ammonia. Glycine + Tetrahydrofolate + NAD+ <=> 5,10-Methylenetetrahydrofolate + Ammonia + CO2 + NADH + H+ (R01221, EC 1.4.1.27). Catalysed by glycine cleavage system P protein (glycine dehydrogenase): gcvP (MUK51_17840); dihydrolipoyl dehydrogenase: lpdA (MUK51_15220), lpdA (MUK51_15235); glycine cleavage system T protein (aminomethyltransferase): gcvT (MUK51_17925); glycine cleavage system H protein: gcvH (MUK51_18185).
Demethylmenaquinol <=> Menaquinol. Demethylmenaquinol + S-Adenosyl-L-methionine <=> Menaquinol + S-Adenosyl-L-homocysteine (R09736, EC 2.1.1.163). Catalysed by demethylmenaquinone methyltransferase / 2-methoxy-6-polyprenyl-1,4-benzoquinol methylase: ubiE (MUK51_10320).
4-Hydroxybenzoate + all-trans-Polyprenyl diphosphate <=> 4-Hydroxy-3-polyprenylbenzoate. all-trans-Polyprenyl diphosphate + 4-Hydroxybenzoate <=> 4-Hydroxy-3-polyprenylbenzoate + Diphosphate (R05000, EC 2.5.1.39). Catalysed by 4-hydroxybenzoate polyprenyltransferase: ubiA (MUK51_09775).
4-Hydroxy-3-polyprenylbenzoate <=> 2-Polyprenylphenol. 2-Polyprenylphenol + CO2 <=> 4-Hydroxy-3-polyprenylbenzoate (R04985, EC 4.1.1.98). Catalysed by 4-hydroxy-3-polyprenylbenzoate decarboxylase: MUK51_12995; flavin prenyltransferase: MUK51_11805.
2-Methoxy-6-all-trans-polyprenyl-1,4-benzoquinol <=> 5-Methoxy-2-methyl-3-(all-trans-polyprenyl)benzene-1,4-diol. S-Adenosyl-L-methionine + 2-Methoxy-6-all-trans-polyprenyl-1,4-benzoquinol <=> S-Adenosyl-L-homocysteine + 5-Methoxy-2-methyl-3-(all-trans-polyprenyl)benzene-1,4-diol (R09737, EC 2.1.1.201). Catalysed by demethylmenaquinone methyltransferase / 2-methoxy-6-polyprenyl-1,4-benzoquinol methylase: ubiE.
3,4-Dihydroxy-L-phenylalanine <=> 4,5-seco-Dopa. 3,4-Dihydroxy-L-phenylalanine + Oxygen <=> 4,5-seco-Dopa (R08836, EC 1.13.11.-). Catalysed by 4,5-DOPA dioxygenase extradiol: ygiD (MUK51_04305).
D-Mannose 6-phosphate <=> D-Mannose 1-phosphate (R01818, EC 5.4.2.8). Catalysed by phosphomannomutase: glmM (MUK51_03890).
D-Mannose 1-phosphate <=> GDP-mannose. GTP + D-Mannose 1-phosphate <=> Diphosphate + GDP-mannose (R00885, EC 2.7.7.13). Catalysed by mannose-1-phosphate guanylyltransferase: MUK51_19155.
L-Galactose <=> L-Galactono-1,4-lactone. L-Galactose + NAD+ <=> L-Galactono-1,4-lactone + NADH + H+ (R07675, EC 1.1.1.122). Catalysed by D-threo-aldose 1-dehydrogenase: MUK51_04905.
Anthraniloyl-CoA <=> 2-Methylquinolin-4-ol. Anthraniloyl-CoA + 2 Malonyl-CoA <=> 2-Methylquinolin-4-ol + 3 CO2 + 3 CoA (R12049, EC 2.3.1.-). Catalysed by acyl carrier protein: MUK51_05775, MUK51_16675.
Indoleglycerol phosphate <=> Indole. Indoleglycerol phosphate <=> Indole + D-Glyceraldehyde 3-phosphate (R02340, EC 4.2.1.20). Catalysed by tryptophan synthase alpha chain: trpA; tryptophan synthase beta chain: trpB.
L-Methionine <=> S-Adenosyl-L-methionine. Orthophosphate + Diphosphate + S-Adenosyl-L-methionine <=> ATP + L-Methionine + H2O (R00177, EC 2.5.1.6). Catalysed by S-adenosylmethionine synthetase: metK (MUK51_18765).
alpha-Carotene <=> Zeinoxanthin. alpha-Carotene + 2 Reduced ferredoxin + H+ + Oxygen <=> Zeinoxanthin + 2 Oxidized ferredoxin + H2O (R07530, EC 1.14.15.24). Catalysed by beta-carotene 3-hydroxylase: MUK51_20165.
